Aminoacyl-tRNA biosynthesis in Helicobacter pylori (strain PeCan4)
Subsystem of Path2Models BMID000000140440, a genome-scale metabolic model of Helicobacter pylori (strain PeCan4). It holds 26 reactions and 51 genes.
The model assigns no subsystems; reactions are grouped by the KEGG pathway of their KEGG reaction, so a group may be only a fragment of its pathway. Arrows are two-way because the pipeline did not curate directions.

- H(+) + phosphate + L-selenocysteinyl-tRNA(Sec) <=> selenophosphate + L-seryl-tRNA(Sec) in the intracellular. selenophosphate:L-seryl-tRNASec selenium transferase (EC 2.9.1.1), encoded by HPPC_07425 or MetaCyc_GH9T_1469_MONOMER.
- H(+) + ATP + L-serine + tRNA(Sec) <=> diphosphate(3-) + AMP + L-seryl-tRNA(Sec) in the intracellular. L-serine:tRNASec ligase (AMP-forming) (EC 6.1.1.11), encoded by HPPC_07260 or MetaCyc_GH9T_1436_MONOMER.
- ATP + L-glutamate + tRNA(Glu) <=> diphosphate(3-) + AMP + L-glutamyl-tRNA(Glu) in the intracellular. L-glutamate:tRNA(Glu) ligase (AMP-forming) (EC 6.1.1.17, 6.1.1.24), encoded by HPPC_02285 or HPPC_03575 or MetaCyc_GH9T_447_MONOMER or MetaCyc_GH9T_692_MONOMER.
- H2O + ATP + L-glutamine zwitterion + L-glutamyl-tRNA(Glu) <=> 2 H(+) + ADP + L-glutamate + Gln-tRNA(Gln) + phosphate in the intracellular. Glu-tRNA(Gln):L-glutamine amido-ligase(ADP-forming) (EC 6.3.5.7), encoded by HPPC_03495 or HPPC_04205 or HPPC_04930 or MetaCyc_GH9T_676_MONOMER or MetaCyc_GH9T_815_MONOMER or MetaCyc_GH9T_957_MONOMER.
- H(+) + diphosphate(3-) + AMP + Gln-tRNA(Gln) <=> ATP + L-glutamine zwitterion + tRNA(Gln) in the intracellular. L-Glutamine:tRNA(Gln) ligase (AMP-forming) (EC 6.1.1.18), no gene assigned.
- H2O + ATP + L-glutamine zwitterion + L-aspartyl-tRNA(Asn) <=> 2 H(+) + ADP + L-glutamate + Asn-tRNA(Asn) + phosphate in the intracellular. Asp-tRNA(Asn):L-glutamine amido-ligase (ADP-forming) (EC 6.3.5.6), encoded by HPPC_03495 or HPPC_04205 or HPPC_04930.
- H(+) + diphosphate(3-) + AMP + Asn-tRNA(Asn) <=> L-asparagine zwitterion + ATP + tRNA(Asn) in the intracellular. L-Asparagine:tRNA(Asn) ligase (AMP-forming) (EC 6.1.1.22), no gene assigned.
- H(+) + ATP + tRNA(Gln) + L-glutamate <=> diphosphate(3-) + AMP + L-glutamyl-tRNA(Glu) in the intracellular. L-Glutamate:tRNA(Gln) ligase (AMP-forming) (EC 6.1.1.24), encoded by MetaCyc_GH9T_447_MONOMER.
- H(+) + diphosphate(3-) + AMP + L-isoleucyl-tRNA(Ile) <=> L-isoleucine zwitterion + ATP + tRNA(Ile) in the intracellular. L-Isoleucine:tRNA(Ile) ligase (AMP-forming) (EC 6.1.1.5), encoded by HPPC_06920 or MetaCyc_GH9T_1367_MONOMER.
- H(+) + diphosphate(3-) + AMP + L-histidyl-tRNA(His) <=> L-histidine zwitterion + ATP + tRNA(His) in the intracellular. L-Histidine:tRNA(His) ligase (AMP-forming) (EC 6.1.1.21), encoded by HPPC_05815 or MetaCyc_GH9T_1139_MONOMER.
- H(+) + diphosphate(3-) + AMP + L-phenylalanyl-tRNA(Phe) <=> ATP + tRNA(Phe) + L-phenylalanine in the intracellular. L-Phenylalanine:tRNA(Ala) ligase (AMP-forming) (EC 6.1.1.20), encoded by HPPC_05090 or HPPC_05095 or MetaCyc_GH9T_992_MONOMER or MetaCyc_GH9T_993_MONOMER.
- 2 H(+) + diphosphate(3-) + AMP + Arg-tRNA(Arg) <=> ATP + L-argininium(1+) + tRNA(Arg) in the intracellular. L-Arginine:tRNA(Arg) ligase (AMP-forming) (EC 6.1.1.19), encoded by HPPC_01615 or MetaCyc_GH9T_312_MONOMER.
- H(+) + ATP + L-cysteine zwitterion + tRNA(Cys) <=> diphosphate(3-) + AMP + L-cysteinyl-tRNA(Cys) in the intracellular. L-Cysteine:tRNA(Cys) ligase (AMP-forming) (EC 6.1.1.16), encoded by HPPC_04465 or MetaCyc_GH9T_864_MONOMER.
- H(+) + diphosphate(3-) + AMP + glycyl-tRNA(Gly) <=> glycine + ATP + tRNA(Gly) in the intracellular. glycine:tRNA(Gly) ligase (AMP-forming) (EC 6.1.1.14), encoded by HPPC_04850 or HPPC_04915 or MetaCyc_GH9T_944_MONOMER or MetaCyc_GH9T_954_MONOMER.
- ATP + L-aspartate(1-) + tRNA(Asp) <=> diphosphate(3-) + AMP + L-aspartyl-tRNA(Asn) in the intracellular. L-Aspartate:tRNA(Asp) ligase (AMP-forming) (EC 6.1.1.12, 6.1.1.23), encoded by HPPC_03110 or MetaCyc_GH9T_601_MONOMER.
- H(+) + diphosphate(3-) + AMP + L-seryl-tRNA(Ser) <=> ATP + L-serine + tRNA(Ser) in the intracellular. L-Serine:tRNA(Ser) ligase (AMP-forming) (EC 6.1.1.11), encoded by HPPC_07260 or MetaCyc_GH9T_1436_MONOMER.
- H(+) + diphosphate(3-) + AMP + Met-tRNA(Met) <=> ATP + L-methionine zwitterion + tRNA(Met) in the intracellular. L-Methionine:tRNAMet ligase (AMP-forming) (EC 6.1.1.10), encoded by HPPC_05035 or MetaCyc_GH9T_977_MONOMER.
- H(+) + diphosphate(3-) + AMP + L-valyl-tRNA(Val) <=> L-valine zwitterion + ATP + tRNA(Val) in the intracellular. L-Valine:tRNAVal ligase (AMP-forming) (EC 6.1.1.9), encoded by HPPC_05615 or MetaCyc_GH9T_1098_MONOMER.
- H(+) + diphosphate(3-) + AMP + Ala-tRNA(Ala) <=> ATP + L-alanine zwitterion + tRNA(Ala) in the intracellular. L-Alanine:tRNA(Ala) ligase (AMP-forming) (EC 6.1.1.7), encoded by HPPC_06080 or MetaCyc_GH9T_1199_MONOMER.
- H(+) + ATP + L-lysinium(1+) + MNXM95609 <=> diphosphate(3-) + AMP + L-lysyl-tRNA(Lys) in the intracellular. L-Lysine:tRNALys ligase (AMP-forming) (EC 6.1.1.6), encoded by HPPC_00920 or MetaCyc_GH9T_175_MONOMER.
- H(+) + diphosphate(3-) + AMP + Leu-tRNA(Leu) <=> L-leucine zwitterion + ATP + tRNA(Leu) in the intracellular. L-Leucine:tRNA(Leu) ligase (AMP-forming) (EC 6.1.1.4), encoded by HPPC_07895 or MetaCyc_GH9T_1554_MONOMER.
- H(+) + diphosphate(3-) + AMP + L-threonyl-tRNA(Thr) <=> L-threonine zwitterion + ATP + tRNA(Thr) in the intracellular. L-Threonine:tRNA(Thr) ligase (AMP-forming) (EC 6.1.1.3), encoded by HPPC_00620 or MetaCyc_GH9T_115_MONOMER.
- H(+) + diphosphate(3-) + AMP + L-tryptophyl-tRNA(Trp) <=> ATP + tRNA(Trp) + L-tryptophan zwitterion in the intracellular. L-Tryptophan -tRNA(Trp) ligase (AMP-forming) (EC 6.1.1.2), encoded by HPPC_06160 or MetaCyc_GH9T_1213_MONOMER.
- H(+) + diphosphate(3-) + AMP + L-tyrosyl-tRNA(Tyr) <=> ATP + L-tyrosine zwitterion + tRNA(Tyr) in the intracellular. L-Tyrosine:tRNA(Tyr) ligase (AMP-forming) (EC 6.1.1.1), encoded by HPPC_03915 or MetaCyc_GH9T_757_MONOMER.
- H(+) + diphosphate(3-) + AMP + L-prolyl-tRNA(Pro) <=> L-proline + ATP + tRNA(Pro) in the intracellular. L-proline:tRNA(Pro) ligase (AMP-forming) (EC 6.1.1.15), encoded by HPPC_01205 or MetaCyc_GH9T_233_MONOMER.
- (6S)-5,6,7,8-tetrahydrofolate + N-formylmethionyl-tRNA(fMet) <=> 10-formyltetrahydrofolate(2-) + Met-tRNA(Met) in the intracellular. 10-Formyltetrahydrofolate:L-methionyl-tRNA N-formyltransferase (EC 2.1.2.9), encoded by HPPC_05550.

Genes: HPPC_07425, MetaCyc_GH9T_1469_MONOMER, HPPC_05550, HPPC_02285, HPPC_03575, MetaCyc_GH9T_447_MONOMER, MetaCyc_GH9T_692_MONOMER, HPPC_06920, MetaCyc_GH9T_1367_MONOMER, HPPC_05815, MetaCyc_GH9T_1139_MONOMER, HPPC_05090, HPPC_05095, MetaCyc_GH9T_992_MONOMER, MetaCyc_GH9T_993_MONOMER, HPPC_01615, MetaCyc_GH9T_312_MONOMER, HPPC_04465, MetaCyc_GH9T_864_MONOMER, HPPC_04850, HPPC_04915, MetaCyc_GH9T_944_MONOMER, MetaCyc_GH9T_954_MONOMER, HPPC_03110, MetaCyc_GH9T_601_MONOMER, HPPC_07260, MetaCyc_GH9T_1436_MONOMER, HPPC_05035, MetaCyc_GH9T_977_MONOMER, HPPC_05615, MetaCyc_GH9T_1098_MONOMER, HPPC_06080, MetaCyc_GH9T_1199_MONOMER, HPPC_00920, MetaCyc_GH9T_175_MONOMER, HPPC_07895, MetaCyc_GH9T_1554_MONOMER, HPPC_00620, MetaCyc_GH9T_115_MONOMER, HPPC_06160, MetaCyc_GH9T_1213_MONOMER, HPPC_03915, MetaCyc_GH9T_757_MONOMER, HPPC_01205, MetaCyc_GH9T_233_MONOMER, HPPC_03495, HPPC_04205, HPPC_04930, MetaCyc_GH9T_676_MONOMER, MetaCyc_GH9T_815_MONOMER, MetaCyc_GH9T_957_MONOMER